iCW773_fyc (ziyuanzu/PYF), a genome-scale metabolic model of Corynebacterium glutamicum ATCC 13032: subsystems with one or two reactions
The model file names no subsystems; reactions are grouped by the subsystem or pathway that their identifiers have in BiGG, VMH, KEGG or MetaCyc, so a group may be only a fragment of its pathway.

- Betaine aldehyde + H2O + NAD+ => Glycine betaine + 2 H+ + NADH in the cytosol. betaine-aldehyde dehydrogenase (EC 1.2.1.8), encoded by cg0637. Closed in the default model.
Subsystem: Glycine, serine and threonine metabolism

- Betaine aldehyde + H2O + NADP+ => Glycine betaine + 2 H+ + NADPH in the cytosol. betaine-aldehyde dehydrogenase (EC 1.2.1.8), encoded by cg0637. Closed in the default model.
Subsystem: Alternate Carbon and Nitrogen source, Amines and Polyamines Metabolism

- CO2 + H2O => H+ + Bicarbonate in the cytosol. HCO3 equilibration reaction (EC 4.2.1.1), encoded by cg2954.
Subsystem: Butanoate metabolism

- 5 H+ + 3 NADPH + Sulfite => 3 H2O + Hydrogen sulfide + 3 NADP+ in the cytosol. sulfite reductase (NADPH2), encoded by cg3118 and cg3119.
Subsystem: Sulfur metabolism

- ATP + Holo-[carboxylase] + CO2 + H2O => ADP + carboxybiotin-carboxyL_carrier protein + 2 H+ + Phosphate in the cytosol. Biotin carboxylase (EC 6.3.4.14, 6.4.1.1), no gene assigned. Closed in the default model.
Subsystem: Fatty acid biosynthesis

- ATP + (R)-Glycerate => 3-Phospho D glycerate + ADP + H+ in the cytosol. glycerate kinase (EC 2.7.1.31), encoded by cg2283. Closed in the default model.
Subsystem: Glyoxylate Metabolism

- D_Glucose 6-phosphate => 1D_myo-Inositol 3-phosphate in the cytosol. myo-inositol 1-phosphate synthase (EC 5.5.1.4), encoded by cg3323. Closed in the default model.
Subsystem: Inositol phosphate metabolism

- (R)-3-HydroxytetradecanoyL_[acyL_carrier protein] + UDP-3-O-(3-hydroxytetradecanoyl) D glucosamine => acyl carrier protein + H+ + UDP-2,3_Bis(3-hydroxytetradecanoyl)glucosamine in the cytosol. UDP-3-O-(3-hydroxymyristoyl)glucosamine acyltransferase (EC 2.3.1.191), encoded by cg1578 or cg2472 or cg3050 or cg3163 or cg3200. Closed in the default model.
- (R)-3-HydroxytetradecanoyL_[acyL_carrier protein] + UDP-N-acetyL D glucosamine => acyl carrier protein + UDP-3-O-(3-hydroxytetradecanoyl)-N-acetylglucosamine in the cytosol. UDP-N-acetylglucosamine acyltransferase (EC 2.3.1.129), encoded by cg1578 or cg2472 or cg3050 or cg3163 or cg3200. Closed in the default model.
Subsystem: Lipopolysaccharide Biosynthesis / Recycling

- H2O + (R) S Lactoylglutathione => Reduced glutathione + H+ + D_Lactate in the cytosol. hydroxyacylglutathione hydrolase (EC 3.1.2.6), encoded by cg0071. Closed in the default model.
- Reduced glutathione + Methylglyoxal => (R) S Lactoylglutathione in the cytosol. lactoylglutathione lyase (EC 4.4.1.5), encoded by cg1073. Closed in the default model.
Subsystem: Methylglyoxal Metabolism

- N-Acetyl-D-glucosamine(anhydrous)N-Acetylmuramyl-tetrapeptide + H2O => L alanine D glutamate Meso-2,6 Diaminoheptanedioate D alanine + N-AcetyL_D_glucosamine(anhydrous)N-Acetylmuramic acid in the cytosol. N-AcetyL_D_glucosamine(anhydrous)N-AcetylmuramyL_tetrapeptide amidase, encoded by cg0789. Closed in the default model.
Subsystem: Murein Recycling

- ATP + dAMP <=> ADP + dADP in the cytosol. adenylate kinase (EC 2.7.4.3), encoded by cg0648.
Subsystem: Nucleotide Metabolism

- ATP + H2O => ADP + H+ + Phosphate in the cytosol. nucleoside-triphosphatase (ATP) (EC 3.6.1.15, 3.6.1.3, 3.6.1.5), no gene assigned.
- ATP + H2O => ADP + H+ + Phosphate in the cytosol. ATP maintenance requirement (EC 3.6.1.15, 3.6.1.3, 3.6.1.5), no gene assigned.
Subsystem: Biomass and maintenance functions

- 2 Hydrogen peroxide => 2 H2O + O2 in the cytosol. catalase (EC 1.11.1.21, 1.11.1.6), encoded by cg0310. Closed in the default model.
- 2 H+ + 2 Superoxide anion => Hydrogen peroxide + O2 in the cytosol. superoxide dismutase (EC 1.15.1.1), encoded by cg3237. Closed in the default model.
Subsystem: ROS Detoxification

- ATP + Phosphate <=> ADP + Diphosphate in the cytosol. polyphosphate kinase, no gene assigned.
Subsystem: Respiration